Path2Models BMID000000140205: Pyrimidine metabolism
Organism: Shewanella sediminis (strain HAW-EB3)
77 reactions and 89 genes.
The model assigns no subsystems; reactions are grouped by the KEGG pathway of their KEGG reaction, so a group may be only a fragment of its pathway. Arrows are two-way because the pipeline did not curate directions.

- UDP + ADP <-> ATP + UMP(2-) in the intracellular. ATP:UMP phosphotransferase (EC 2.7.4.14, 2.7.4.22, 2.7.4.25, 2.7.4.4), encoded by Ssed_3159 or Ssed_2299 or MetaCyc_GH7Q_3277_MONOMER or MetaCyc_GH7Q_2387_MONOMER.
- uracil + 5-phosphoribosyl diphosphate <-> diphosphate(3-) + UMP(2-) in the intracellular. UMP:diphosphate phospho-alpha-D-ribosyltransferase (EC 2.4.2.9), encoded by Ssed_1846 or MetaCyc_GH7Q_1899_MONOMER.
- orotate + 5-phosphoribosyl diphosphate <-> diphosphate(3-) + orotidine 5'-phosphate(3-) in the intracellular. Orotidine-5'-phosphate:diphosphate phospho-alpha-D-ribosyl-transferase (EC 2.4.2.10), encoded by Ssed_0379 or MetaCyc_GH7Q_388_MONOMER.
- H(+) + orotidine 5'-phosphate(3-) <-> CO(2) + UMP(2-) in the intracellular. orotidine-5'-phosphate carboxy-lyase (UMP-forming) (EC 4.1.1.23), encoded by Ssed_2294 or MetaCyc_GH7Q_2382_MONOMER.
- H(+) + ADP + UMP(2-) <-> uridine + ATP in the intracellular. ATP:uridine 5'-phosphotransferase (EC 2.7.1.48), encoded by Ssed_2651 or MetaCyc_GH7Q_2749_MONOMER.
- 2 H(+) + UDP + UMP(2-) <-> UTP (3-) + uridine in the intracellular. UTP:uridine 5'-phosphotransferase (EC 2.7.1.48), encoded by Ssed_2651.
- H(+) + uridine + GTP <-> H(+) + GDP(2-) + UMP(2-) in the intracellular. GTP:uridine 5'-phosphotransferase (EC 2.7.1.48), encoded by Ssed_2651 or MetaCyc_GH7Q_2749_MONOMER.
- H(+) + cytidine + GTP <-> H(+) + GDP(2-) + CMP in the intracellular. GTP:cytidine 5'-phosphotransferase (EC 2.7.1.-, 2.7.1.48), encoded by Ssed_2651.
- 2 H(+) + UMP(2-) + IDP <-> uridine + ITP(3-) in the intracellular. ITP:uridine 5'-phosphotransferase (EC 2.7.1.48), encoded by Ssed_2651.
- 2 H(+) + CMP + IDP <-> cytidine + ITP(3-) in the intracellular. ITP:cytidine 5'-phosphotransferase (EC 2.7.1.48), encoded by Ssed_2651.
- H(+) + CMP + ADP <-> ATP + cytidine in the intracellular. ATP:cytidine 5'-phosphotransferase (EC 2.7.1.-, 2.7.1.48, 2.7.1.76), encoded by Ssed_2651.
- 2 H(+) + UDP + CMP <-> UTP (3-) + cytidine in the intracellular. UTP:cytidine 5'-phosphotransferase (EC 2.7.1.48), encoded by Ssed_2651.
- H(+) + CMP + dADP <-> dATP + cytidine in the intracellular. dATP:cytidine 5'-phosphotransferase (EC 2.7.1.48), encoded by Ssed_2651.
- 2 H(+) + CMP + dGDP <-> cytidine + dGTP(3-) in the intracellular. dGTP:cytidine 5'-phosphotransferase (EC 2.7.1.48), encoded by Ssed_2651.
- 2 H(+) + dTDP + CMP <-> cytidine + dTTP(3-) in the intracellular. dTTP:cytidine 5'-phosphotransferase (EC 2.7.1.48), encoded by Ssed_2651.
- 2 H(+) + CMP + dCDP <-> cytidine + dCTP(3-) in the intracellular. dCTP:cytidine 5'-phosphotransferase (EC 2.7.1.48), encoded by Ssed_2651.
- 2 H(+) + CMP + dUDP <-> cytidine + dUTP(3-) in the intracellular. dUTP:cytidine 5'-phosphotransferase (EC 2.7.1.48), encoded by Ssed_2651.
- H2O + CMP <-> cytidine + phosphate in the intracellular. Cytidine-5'-monophosphate phosphohydrolase (EC 3.1.3.1, 3.1.3.2, 3.1.3.5), encoded by Ssed_1295 or Ssed_1427 or Ssed_1926 or Ssed_2345 or Ssed_2669 or Ssed_2772.
- H(+) + H2O + cytidine <-> NH4(+) + uridine in the intracellular. Cytidine aminohydrolase (EC 3.5.4.5), encoded by Ssed_2618 or MetaCyc_GH7Q_3239_MONOMER or MetaCyc_GH7Q_2716_MONOMER.
- 2 H(+) + CTP(3-) + ADP + phosphate <-> UTP (3-) + NH4(+) + ATP in the intracellular. UTP:ammonia ligase (ADP-forming) (EC 6.3.4.2), encoded by Ssed_1289.
- H(+) + H2O + cytosine <-> NH4(+) + uracil in the intracellular. Cytosine aminohydrolase (EC 3.5.4.1), encoded by Ssed_2803.
- H(+) + H2O + dCMP(2-) <-> NH4(+) + dUMP in the intracellular. dCMP aminohydrolase (EC 3.5.4.12, 3.5.4.14), encoded by Ssed_3657 or MetaCyc_GH7Q_3239_MONOMER or MetaCyc_GH7Q_3790_MONOMER.
- H2O + dUTP(3-) <-> H(+) + diphosphate(3-) + dUMP in the intracellular. dUTP nucleotidohydrolase (EC 3.6.1.19, 3.6.1.23), encoded by Ssed_0383 or Ssed_1227 or MetaCyc_GH7Q_392_MONOMER.
- dUDP + ADP <-> dUMP + ATP in the intracellular. ATP:dUMP phosphotransferase (EC 2.7.4.14, 2.7.4.22, 2.7.4.25, 2.7.4.4, 2.7.4.9, 2.7.4.-), encoded by Ssed_2648.
- H(+) + dUMP + ADP <-> ATP + 2'-deoxyuridine in the intracellular. ATP:deoxyuridine 5'-phosphotransferase (EC 2.7.1.21, 2.7.1.76), encoded by Ssed_1449 or MetaCyc_GH7Q_1492_MONOMER.
- H(+) + H2O + 2'-deoxycytidine <-> NH4(+) + 2'-deoxyuridine in the intracellular. Deoxycytidine aminohydrolase (EC 3.5.4.14, 3.5.4.5), encoded by Ssed_2618 or MetaCyc_GH7Q_2716_MONOMER.
- 2'-deoxyuridine + phosphate <-> uracil + 2-deoxy-alpha-D-ribose 1-phosphate(2-) in the intracellular. deoxyuridine:orthophosphate 2-deoxy-D-ribosyltransferase (EC 2.4.2.1, 2.4.2.2, 2.4.2.23, 2.4.2.4), encoded by Ssed_3375 or Ssed_3612 or Ssed_3377 or MetaCyc_GH7Q_3495_MONOMER.
- thymidine + phosphate <-> thymine + 2-deoxy-alpha-D-ribose 1-phosphate(2-) in the intracellular. thymidine:phosphate deoxy-alpha-D-ribosyltransferase (EC 2.4.2.2, 2.4.2.4), encoded by Ssed_3377 or MetaCyc_GH7Q_3495_MONOMER.
- H(+) + H2O + 5-methylcytosine <-> NH4(+) + thymine in the intracellular. 5-Methylcytosine aminohydrolase (EC 3.5.4.1), encoded by Ssed_2803.
- H(+) + H2O + dCTP(3-) <-> NH4(+) + dUTP(3-) in the intracellular. dCTP aminohydrolase (EC 3.5.4.13, 3.5.4.14), encoded by MetaCyc_GH7Q_392_MONOMER.
- 2 H(+) + dUDP + UMP(2-) <-> uridine + dUTP(3-) in the intracellular. dUTP:uridine 5'-phosphotransferase (EC 2.7.1.48), encoded by Ssed_2651.
- thioredoxin disulfide + H2O + dUTP(3-) <-> UTP (3-) + thioredoxin in the intracellular. 2'-Deoxyuridine 5'-triphosphate:oxydized-thioredoxin 2'-oxidoreductase (EC 1.17.4.2), encoded by Ssed_1600 or Ssed_2804.
- thioredoxin + UDP <-> thioredoxin disulfide + H2O + dUDP in the intracellular. 2'-Deoxyuridine 5'-diphosphate:oxidized-thioredoxin 2'-oxidoreductase (EC 1.17.4.1), encoded by Ssed_2306 or Ssed_2307 or MetaCyc_GH7Q_2394_MONOMER or MetaCyc_GH7Q_2395_MONOMER.
- H(+) + ATP + dUDP <-> dUTP(3-) + ADP in the intracellular. ATP:dUDP phosphotransferase (EC 2.7.4.6), encoded by Ssed_2862 or MetaCyc_GH7Q_2960_MONOMER.
- H(+) + thioredoxin disulfide + NADPH <-> thioredoxin + NADP(+) in the intracellular. NADPH:oxidized-thioredoxin oxidoreductase (EC 1.6.4.5, 1.8.1.9), encoded by Ssed_2124 or MetaCyc_GH7Q_2205_MONOMER.
- thioredoxin + CTP(3-) <-> thioredoxin disulfide + H2O + dCTP(3-) in the intracellular. 2'-Deoxyuridine 5'-triphosphate:oxydized-thioredoxin 2'-oxidoreductase (EC 1.17.4.2), encoded by Ssed_1600 or Ssed_2804.
- 2 H(+) + dCDP + UMP(2-) <-> uridine + dCTP(3-) in the intracellular. dCTP:uridine 5'-phosphotransferase (EC 2.7.1.48), encoded by Ssed_2651.
- H(+) + ATP + dCDP <-> dCTP(3-) + ADP in the intracellular. ATP:dCDP phosphotransferase (EC 2.7.4.6), encoded by Ssed_2862 or MetaCyc_GH7Q_2960_MONOMER.
- diphosphate(3-) + DNA <-> dCTP(3-) + DNA in the intracellular. Deoxycytidine triphosphate:DNA deoxynucleotidyltransferase (DNA-directed) (EC 2.7.7.7), encoded by Ssed_0007 or Ssed_0096 or Ssed_1009 or Ssed_1752 or Ssed_1993 or Ssed_2322 or Ssed_2410 or Ssed_2647 or Ssed_2852 or Ssed_3146 or Ssed_3481.
- diphosphate(3-) + DNA <-> dTTP(3-) + DNA in the intracellular. deoxythymidine triphosphate:DNA deoxynucleotidyltransferase (DNA-directed) (EC 2.7.7.7), encoded by Ssed_0007 or Ssed_0096 or Ssed_1009 or Ssed_1752 or Ssed_1993 or Ssed_2322 or Ssed_2410 or Ssed_2647 or Ssed_2852 or Ssed_3146 or Ssed_3481.
- 2 H(+) + dTDP + UMP(2-) <-> uridine + dTTP(3-) in the intracellular. dTTP:uridine 5'-phosphotransferase (EC 2.7.1.48), encoded by Ssed_2651.
- H(+) + dTDP + ATP <-> dTTP(3-) + ADP in the intracellular. ATP:dTDP phosphotransferase (EC 2.7.4.6), encoded by Ssed_2862 or MetaCyc_GH7Q_2960_MONOMER.
- H(+) + dADP + UMP(2-) <-> dATP + uridine in the intracellular. dATP:uridine 5'-phosphotransferase (EC 2.7.1.48), encoded by Ssed_2651.
- 2 H(+) + dGDP + UMP(2-) <-> uridine + dGTP(3-) in the intracellular. dGTP:uridine 5'-phosphotransferase (EC 2.7.1.48), encoded by Ssed_2651.
- H2O + UMP(2-) <-> uridine + phosphate in the intracellular. Uridine 5'-monophosphate phosphohydrolase (EC 3.1.3.1, 3.1.3.2, 3.1.3.25, 3.1.3.31, 3.1.3.5, 3.1.4.16), encoded by Ssed_1295 or Ssed_1427 or Ssed_1926 or Ssed_2345 or Ssed_2669 or Ssed_2772.
- uridine + phosphate <-> uracil + alpha-D-ribose 1-phosphate(2-) in the intracellular. Uridine:phosphate alpha-D-ribosyltransferase (EC 2.4.2.2, 2.4.2.3), encoded by Ssed_0461 or Ssed_2504 or Ssed_3654 or MetaCyc_GH7Q_483_MONOMER or MetaCyc_GH7Q_2603_MONOMER or MetaCyc_GH7Q_3787_MONOMER.
- H2O + pseudouridine 5'-phosphate(2-) <-> uracil + D-ribose 5-phosphate in the intracellular. uracil hydro-lyase (adding D-ribose 5-phosphate;pseudouridine-5'-phosphate-forming) (EC 3.2.-.-, 4.2.1.70), encoded by Ssed_1352 or MetaCyc_GH7Q_846_MONOMER or MetaCyc_GH7Q_1324_MONOMER or MetaCyc_GH7Q_3287_MONOMER.
- thioredoxin + CDP <-> thioredoxin disulfide + H2O + dCDP in the intracellular. 2'-Deoxycytidine diphosphate:oxidized-thioredoxin 2'-oxidoreductase (EC 1.17.4.1), encoded by Ssed_2306 or Ssed_2307.
- dCDP + ADP <-> dCMP(2-) + ATP in the intracellular. ATP:dCMP phosphotransferase (EC 2.7.4.14, 2.7.4.25, 2.7.4.-), encoded by Ssed_2299 or MetaCyc_GH7Q_2387_MONOMER.
- H2O + dCMP(2-) <-> 2'-deoxycytidine + phosphate in the intracellular. 2'-Deoxycytidine 5'-monophosphate phosphohydrolase (EC 3.1.3.-, 3.1.3.5), encoded by Ssed_1295 or Ssed_1427 or Ssed_1926 or Ssed_2345 or Ssed_2669 or Ssed_2772.
- H2O + dCDP <-> H(+) + dCMP(2-) + phosphate in the intracellular. dCDP nucleotidohydrolase (EC 3.6.1.12, 3.6.1.15, 3.6.1.19, 3.6.1.6, 3.6.1.9), encoded by Ssed_2299.
- diphosphate(3-) + A 3'-phosphopolynucleotide <-> UTP (3-) + A 3'-phosphopolynucleotide in the intracellular. UTP:RNA uridylyltransferase (EC 2.7.7.48, 2.7.7.52, 2.7.7.6), encoded by Ssed_0335 or Ssed_4294 or Ssed_4323 or Ssed_4324.
- UDP + A 3'-phosphopolynucleotide <-> A 3'-phosphopolynucleotide + phosphate in the intracellular. polyribonucleotide:phosphate uridylyltransferase (EC 2.7.7.8), encoded by Ssed_3384.
- A 3'-phosphopolynucleotide + CTP(3-) <-> diphosphate(3-) + A 3'-phosphopolynucleotide in the intracellular. CTP:RNA cytidylyltransferase (DNA-directed) (EC 2.7.7.48, 2.7.7.6), encoded by Ssed_0335 or Ssed_4294 or Ssed_4323 or Ssed_4324.
- CDP + A 3'-phosphopolynucleotide <-> A 3'-phosphopolynucleotide + phosphate in the intracellular. polyribonucleotide:phosphate cytidylyltransferase (EC 2.7.7.8), encoded by Ssed_3384.
- H(+) + diphosphate(3-) + UMP(2-) <-> UTP (3-) + H2O in the intracellular. Uridine triphosphate pyrophosphohydrolase (EC 3.1.3.31, 3.1.4.1, 3.6.1.19, 3.6.1.23, 3.6.1.8, 3.6.1.9), encoded by Ssed_1288 or Ssed_1227.
- H(+) + UDP + ATP <-> UTP (3-) + ADP in the intracellular. ATP:UDP phosphotransferase (EC 2.7.4.6), encoded by Ssed_2862.
- 2 H(+) + CTP(3-) + ADP + L-glutamate + phosphate <-> UTP (3-) + H2O + ATP + L-glutamine zwitterion in the intracellular. UTP:L-glutamine amido-ligase (ADP-forming) (EC 6.3.4.2), encoded by Ssed_1289 or MetaCyc_GH7Q_1319_MONOMER.
- H2O + 2 ATP + L-glutamine zwitterion + bicarbonate <-> 2 H(+) + carbamoyl phosphate(2-) + 2 ADP + L-glutamate + phosphate in the intracellular. hydrogen-carbonate:L-glutamine amido-ligase (ADP-forming, carbamate-phosphorylating) (EC 6.3.5.5), encoded by Ssed_3403 or Ssed_3404 or MetaCyc_GH7Q_1498_MONOMER or MetaCyc_GH7Q_3524_MONOMER or MetaCyc_GH7Q_4101_MONOMER.
- H(+) + N-carbamoyl-L-aspartate(2-) + phosphate <-> carbamoyl phosphate(2-) + L-aspartate(1-) in the intracellular. carbamoyl-phosphate:L-aspartate carbamoyltransferase (EC 2.1.3.2), encoded by Ssed_1089 or MetaCyc_GH7Q_2896_MONOMER or MetaCyc_GH7Q_1115_MONOMER.
- H(+) + H(+) + UDP + phosphate <-> UTP (3-) + H2O in the intracellular. UTP phosphohydrolase (EC 3.1.3.31, 3.1.3.8, 3.6.1.15, 3.6.1.28, 3.6.1.3, 3.6.1.39, 3.6.1.5, 3.6.1.6, 3.6.1.9, 3.6.3.44, 3.6.4.1, 3.6.4.12, 3.6.4.13, 3.6.4.2, 3.6.4.8, 3.6.4.9), no gene assigned.
- H2O + CTP(3-) <-> H(+) + diphosphate(3-) + CMP in the intracellular. CTP diphosphohydrolase (diphosphate-forming) (EC 3.6.1.-, 3.6.1.19, 3.6.1.8), encoded by Ssed_1288.
- (6R)-5,10-methylenetetrahydrofolate + dUMP <-> dTMP + dihydrofolate(2-) in the intracellular. 5,10-Methylenetetrahydrofolate:dUMP C-methyltransferase (EC 2.1.1.45), encoded by Ssed_1135 or MetaCyc_GH7Q_1161_MONOMER.
- dTDP + ADP <-> dTMP + ATP in the intracellular. ATP:dTMP phosphotransferase (EC 2.7.4.12, 2.7.4.9), encoded by Ssed_2648 or MetaCyc_GH7Q_2746_MONOMER.
- H2O + dTMP <-> thymidine + phosphate in the intracellular. Thymidylate 5'-phosphohydrolase (EC 3.1.3.35, 3.1.3.5), encoded by Ssed_1295 or Ssed_1427 or Ssed_1926 or Ssed_2345 or Ssed_2669 or Ssed_2772.
- H(+) + dTMP + ADP <-> ATP + thymidine in the intracellular. ATP:thymidine 5'-phosphotransferase (EC 2.7.1.21), encoded by Ssed_1449 or MetaCyc_GH7Q_1492_MONOMER.
- H2O + UDP-D-glucose(2-) <-> 2 H(+) + UMP(2-) + alpha-D-glucose 1-phosphate(2-) in the intracellular. UDP-glucose glucophosphohydrolase (EC 3.6.1.45, 3.6.1.8, 3.6.1.9), encoded by Ssed_1288.
- UDP + H2O <-> H(+) + UMP(2-) + phosphate in the intracellular. UDP phosphohydrolase (EC 3.1.3.31, 3.6.1.15, 3.6.1.22, 3.6.1.42, 3.6.1.5, 3.6.1.6, 3.6.1.9, 3.6.4.9), no gene assigned.
- orotate + succinate(2-) <-> (S)-dihydroorotate + fumarate(2-) in the intracellular. (S)-dihydroorotate:fumarate oxidoreductase (EC 1.3.98.1), encoded by Ssed_2475 or MetaCyc_GH7Q_2574_MONOMER.
- H2O + (S)-dihydroorotate <-> H(+) + N-carbamoyl-L-aspartate(2-) in the intracellular. (S)-dihydroorotate amidohydrolase (EC 3.5.2.3), encoded by Ssed_3595 or MetaCyc_GH7Q_3728_MONOMER.
- orotate + a quinol <-> a quinone + (S)-dihydroorotate in the intracellular. (S)-dihydroorotate:quinone oxidoreductase (EC 1.3.5.2), encoded by Ssed_2475.
- H(+) + NADH(2-) + orotate <-> (S)-dihydroorotate + NAD(+) in the intracellular. (S)-dihydroorotate:NAD+ oxidoreductase (EC 1.3.1.14, 1.3.3.2, 1.3.99.11), encoded by Ssed_2475.
- H(+) + pseudouridine 5'-phosphate(2-) + ADP <-> ATP + pseudouridine in the intracellular. ATP:pseudouridine 5'-phosphotransferase (EC 2.7.1.83), encoded by Ssed_1351.
- H(+) + CDP + ATP <-> CTP(3-) + ADP in the intracellular. ATP:CDP phosphotransferase (EC 2.7.4.3, 2.7.4.6), encoded by Ssed_2862 or MetaCyc_GH7Q_2960_MONOMER.
- H2O + CTP(3-) <-> H(+) + CDP + phosphate in the intracellular. CTP phosphohydrolase (EC 3.1.3.2, 3.1.3.8, 3.1.4.16, 3.1.4.37, 3.6.1.15, 3.6.1.28, 3.6.1.3, 3.6.1.5, 3.6.1.6, 3.6.1.9, 3.6.3.44, 3.6.4.1, 3.6.4.12, 3.6.4.13, 3.6.4.2, 3.6.4.8, 3.6.4.9), no gene assigned.
- CDP + ADP <-> ATP + CMP in the intracellular. ATP:CMP phosphotransferase (EC 2.7.4.14, 2.7.4.25, 2.7.4.3), encoded by Ssed_2299 or MetaCyc_GH7Q_2387_MONOMER.
- H2O + CDP <-> H(+) + CMP + phosphate in the intracellular. CDP phosphohydrolase (EC 3.1.3.2, 3.1.3.31, 3.1.4.16, 3.1.4.37, 3.6.1.15, 3.6.1.5, 3.6.1.6, 3.6.1.9, 3.6.4.9), no gene assigned.

Genes: Ssed_2306, Ssed_2307, MetaCyc_GH7Q_2394_MONOMER, MetaCyc_GH7Q_2395_MONOMER, Ssed_3159, Ssed_2299, MetaCyc_GH7Q_3277_MONOMER, MetaCyc_GH7Q_2387_MONOMER, Ssed_3403, Ssed_3404, MetaCyc_GH7Q_1498_MONOMER, MetaCyc_GH7Q_3524_MONOMER, MetaCyc_GH7Q_4101_MONOMER, Ssed_1089, MetaCyc_GH7Q_2896_MONOMER, MetaCyc_GH7Q_1115_MONOMER, Ssed_3595, MetaCyc_GH7Q_3728_MONOMER, Ssed_2475, MetaCyc_GH7Q_2574_MONOMER, Ssed_0379, MetaCyc_GH7Q_388_MONOMER, Ssed_3384, Ssed_0335, Ssed_4294, Ssed_4323, Ssed_4324, Ssed_2862, Ssed_1289, MetaCyc_GH7Q_1319_MONOMER, Ssed_1846, MetaCyc_GH7Q_1899_MONOMER, Ssed_2651, MetaCyc_GH7Q_2749_MONOMER, Ssed_1295, Ssed_1427, Ssed_1926, Ssed_2345, Ssed_2669, Ssed_2772, Ssed_0461, Ssed_2504, Ssed_3654, MetaCyc_GH7Q_483_MONOMER, MetaCyc_GH7Q_2603_MONOMER, MetaCyc_GH7Q_3787_MONOMER, MetaCyc_GH7Q_2960_MONOMER, Ssed_2618, MetaCyc_GH7Q_3239_MONOMER, MetaCyc_GH7Q_2716_MONOMER, Ssed_2803, Ssed_2124, MetaCyc_GH7Q_2205_MONOMER, Ssed_1600, Ssed_2804, Ssed_0007, Ssed_0096, Ssed_1009, Ssed_1752, Ssed_1993, Ssed_2322, Ssed_2410, Ssed_2647, Ssed_2852, Ssed_3146, Ssed_3481, Ssed_3657, MetaCyc_GH7Q_3790_MONOMER, Ssed_0383, Ssed_1227, MetaCyc_GH7Q_392_MONOMER, Ssed_2648, Ssed_1449, MetaCyc_GH7Q_1492_MONOMER, Ssed_3375, Ssed_3612, Ssed_3377, MetaCyc_GH7Q_3495_MONOMER, Ssed_1135, MetaCyc_GH7Q_1161_MONOMER, MetaCyc_GH7Q_2746_MONOMER, Ssed_1351, Ssed_2294, MetaCyc_GH7Q_2382_MONOMER, Ssed_1288, Ssed_1352, MetaCyc_GH7Q_846_MONOMER, MetaCyc_GH7Q_1324_MONOMER, MetaCyc_GH7Q_3287_MONOMER